Gut microbiome atlas model msp_0854: Glycolysis / Gluconeogenesis
Organism: [Clostridium] sp. CAG:349 (metagenomic species pangenome msp_0854)
19 reactions.
The model file names no subsystems; reactions are grouped by the subsystem or pathway that their identifiers have in BiGG, VMH, KEGG or MetaCyc, so a group may be only a fragment of its pathway.

1. Acetate:CoA ligase (AMP-forming) (rxn00175), EC 6.2.1.1
   ATP + CoA + Acetate + H+ => PPi + AMP + Acetyl-CoA  (cytosol)

2. acetyl-CoA:enzyme N6-(dihydrolipoyl)lysine S-acetyltransferase (rxn01871), EC 2.3.1.12
   Acetyl-CoA + Dihydrolipoamide <=> CoA + S-Acetyldihydrolipoamide  (cytosol)

3. GTP:oxaloacetate carboxy-lyase (transphosphorylating) (rxn00305), EC 4.1.1.32
   Oxaloacetate + GTP + H+ => CO2 + GDP + Phosphoenolpyruvate  (cytosol)

4. ATP:pyruvate O2-phosphotransferase (rxn00148), EC 2.7.1.40
   ADP + Phosphoenolpyruvate => ATP + Pyruvate  (cytosol)

5. pyruvate:thiamin diphosphate acetaldehydetransferase (rxn00011), EC 1.2.4.1, 2.2.1.6, 4.1.1.1
   Pyruvate + TPP + H+ => CO2 + 2-Hydroxyethyl-ThPP  (cytosol)

6. pyruvate:ferredoxin 2-oxidoreductase (CoA-acetylating) (rxn13974), EC 1.2.7.1
   CoA + Pyruvate + 2 Oxidizedferredoxin => CO2 + Acetyl-CoA + 2 H+ + 2 Reducedferredoxin  (cytosol)

7. ITP:oxaloacetate carboxy-lyase (transphosphorylating) (rxn00519), EC 4.1.1.32
   Oxaloacetate + H+ + ITP => CO2 + Phosphoenolpyruvate + IDP  (cytosol)

8. Ethanol:NAD+ oxidoreductase (rxn00543), EC 1.1.1.1, 1.1.1.71
   NAD + Ethanol <=> NADH + H+ + Acetaldehyde  (cytosol)

9. alpha-D-Glucose 1-phosphate 1,6-phosphomutase (rxn00704), EC 5.4.2.2, 5.4.2.5
   Glucose-1-phosphate <=> D-glucose-6-phosphate  (cytosol)

10. alpha-D-Glucose 6-phosphate ketol-isomerase (rxn01977), EC 5.1.3.15, 5.3.1.9
   D-glucose-6-phosphate <=> beta-D-Glucose 6-phosphate  (cytosol)

11. beta-D-Glucose 6-phosphate ketol-isomerase (rxn02380), EC 5.3.1.9
   beta-D-Glucose 6-phosphate <=> D-fructose-6-phosphate  (cytosol)

12. D-Glyceraldehyde-3-phosphate ketol-isomerase (rxn00747), EC 5.3.1.1
   Glyceraldehyde3-phosphate <=> Glycerone-phosphate  (cytosol)

13. D-Glyceraldehyde-3-phosphate:NAD+ oxidoreductase(phosphorylating) (rxn00781), EC 1.2.1.12, 1.2.1.13, 1.2.1.59
   NAD + Phosphate + Glyceraldehyde3-phosphate <=> NADH + 1,3-Bisphospho-D-glycerate  (cytosol)

14. ATP:3-phospho-D-glycerate 1-phosphotransferase (rxn01100), EC 2.7.2.3
   ADP + 1,3-Bisphospho-D-glycerate => ATP + H+ + 3-Phosphoglycerate  (cytosol)

15. 2-Phospho-D-glycerate 2,3-phosphomutase (rxn01106), EC 5.4.2.1, 5.4.2.4
   2-Phospho-D-glycerate <=> 3-Phosphoglycerate  (cytosol)

16. alpha-D-Glucose 1-epimerase (rxn01171), EC 5.1.3.3
   D-Glucose <=> beta-D-Glucose  (cytosol)

17. ATP:D-glucose 6-phosphotransferase (rxn01169), EC 2.7.1.1, 2.7.1.2
   ATP + beta-D-Glucose => ADP + beta-D-Glucose 6-phosphate  (cytosol)

18. Arbutin 6-phosphate glucohydrolase (rxn03481), EC 3.2.1.86
   H2O + Arbutin-6P => Quinol + beta-D-Glucose 6-phosphate  (cytosol)

19. Salicin 6-phosphate glucohydrolase (rxn03482), EC 3.2.1.86
   H2O + Salicin-6P => beta-D-Glucose 6-phosphate + Saligenin  (cytosol)